Pathway: 2-Oxocarboxylic acid metabolism - Bacillus subtilis subsp. subtilis OH 131.1
KEGG pathway bsus01210
Organism: Bacillus subtilis subsp. subtilis OH 131.1 (Prokaryotes > Bacteria > Bacilli > Bacillus)
Derived from the reference map by orthology, which does not show that the pathway is active here.
Class: Pathway map

2-Oxocarboxylic acids, also called 2-oxo acids and alpha-keto acids, are the most elementary set of metabolites that includes pyruvate (2-oxopropanoate), 2-oxobutanoate, oxaloacetate (2-oxosuccinate) and 2-oxoglutarate. This diagram illustrates the architecture of chain extension and modification reaction modules for 2-oxocarboxylic acids. The chain extension module RM001 is a tricarboxylic pathway where acetyl-CoA derived carbon is used to extend the chain length by one. The chain modification modules RM002 (including RM032) and RM033, together with a reductive amination step (RC00006 or RC00036), generate basic and branched-chain amino acids, respectively. The modification module RM030 is used in the biosynthesis of glucosinolates, a class of plant secondary metabolites, for conversion to oxime followed by addition of thio-glucose moiety. Furthermore, the chain extension from 2-oxoadipate to 2-oxosuberate is followed by coenzyme B biosynthesis in methonogenic archaea.

Valine/isoleucine biosynthesis, pyruvate => valine / 2-oxobutanoate => isoleucine (module M00019, complete in this genome):
(1) Pyruvate => (S)-2-Acetolactate. (S)-2-Acetolactate + CO2 <=> 2 Pyruvate (R00226, EC 2.2.1.6). Catalysed by acetolactate synthase I/II/III large subunit: Q433_15285, Q433_19745; acetolactate synthase I/III small subunit: Q433_15280.
(2) (S)-2-Acetolactate <=> 3-Hydroxy-3-methyl-2-oxobutanoic acid (R05071, EC 1.1.1.86). Catalysed by ketol-acid reductoisomerase: Q433_15275.
(3) 3-Hydroxy-3-methyl-2-oxobutanoic acid => (R)-2,3-Dihydroxy-3-methylbutanoate. (R)-2,3-Dihydroxy-3-methylbutanoate + NADP+ <=> 3-Hydroxy-3-methyl-2-oxobutanoic acid + NADPH + H+ (R04440, EC 1.1.1.86). Catalysed by ketol-acid reductoisomerase: Q433_15275.
Alternative to steps 2-3: (S)-2-Acetolactate => (R)-2,3-Dihydroxy-3-methylbutanoate. (R)-2,3-Dihydroxy-3-methylbutanoate + NADP+ <=> (S)-2-Acetolactate + NADPH + H+ (R04439, EC 1.1.1.86). Catalysed by ketol-acid reductoisomerase: Q433_15275.
(4) (R)-2,3-Dihydroxy-3-methylbutanoate => 3-Methyl-2-oxobutanoic acid. (R)-2,3-Dihydroxy-3-methylbutanoate <=> 3-Methyl-2-oxobutanoic acid + H2O (R04441, EC 4.2.1.9). Catalysed by dihydroxy-acid dehydratase: Q433_11905.
(5) 3-Methyl-2-oxobutanoic acid <=> L-Valine. L-Valine + 2-Oxoglutarate <=> 3-Methyl-2-oxobutanoic acid + L-Glutamate (R01214, EC 2.6.1.42). Catalysed by branched-chain amino acid aminotransferase: Q433_01460, Q433_21255.
(6) New starting compound: 2-Oxobutanoate => (S)-2-Aceto-2-hydroxybutanoate. Pyruvate + 2-Oxobutanoate <=> (S)-2-Aceto-2-hydroxybutanoate + CO2 (R08648, EC 2.2.1.6). Catalysed by acetolactate synthase I/II/III large subunit: Q433_15285, Q433_19745; acetolactate synthase I/III small subunit: Q433_15280.
(7) (S)-2-Aceto-2-hydroxybutanoate <=> (R)-3-Hydroxy-3-methyl-2-oxopentanoate (R05069, EC 1.1.1.86). Catalysed by ketol-acid reductoisomerase: Q433_15275.
(8) (R)-3-Hydroxy-3-methyl-2-oxopentanoate => (R)-2,3-Dihydroxy-3-methylpentanoate. (R)-2,3-Dihydroxy-3-methylpentanoate + NADP+ <=> (R)-3-Hydroxy-3-methyl-2-oxopentanoate + NADPH + H+ (R05068, EC 1.1.1.86). Catalysed by ketol-acid reductoisomerase: Q433_15275.
(9) (R)-2,3-Dihydroxy-3-methylpentanoate => (S)-3-Methyl-2-oxopentanoic acid. (R)-2,3-Dihydroxy-3-methylpentanoate <=> (S)-3-Methyl-2-oxopentanoic acid + H2O (R05070, EC 4.2.1.9). Catalysed by dihydroxy-acid dehydratase: Q433_11905.
(10) (S)-3-Methyl-2-oxopentanoic acid <=> L-Isoleucine. L-Isoleucine + 2-Oxoglutarate <=> (S)-3-Methyl-2-oxopentanoic acid + L-Glutamate (R02199, EC 2.6.1.42). Catalysed by branched-chain amino acid aminotransferase: Q433_01460, Q433_21255.

Citrate cycle, first carbon oxidation, oxaloacetate => 2-oxoglutarate (module M00010, complete in this genome):
(1) Oxaloacetate + Acetyl-CoA => Citrate. Citrate + CoA <=> Acetyl-CoA + H2O + Oxaloacetate (R00351, EC 2.3.3.1, 2.3.3.5). Catalysed by citrate synthase: Q433_05355, Q433_13195, Q433_15785.
(2) Citrate => Isocitrate. Citrate <=> cis-Aconitate + H2O (R01325, EC 4.2.1.3). Catalysed by aconitate hydratase: Q433_10630. Then: Isocitrate <=> cis-Aconitate + H2O (R01900, EC 4.2.1.3). Catalysed by aconitate hydratase: Q433_10630. Alternatively: Citrate <=> Isocitrate (R01324, EC 4.2.1.3). Catalysed by aconitate hydratase: Q433_10630.
(3) Isocitrate => 2-Oxoglutarate. Isocitrate + NADP+ <=> Oxalosuccinate + NADPH + H+ (R01899, EC 1.1.1.42). Catalysed by isocitrate dehydrogenase: Q433_15780. Then: Oxalosuccinate <=> 2-Oxoglutarate + CO2 (R00268, EC 1.1.1.42). Catalysed by isocitrate dehydrogenase: Q433_15780. Alternatively: Isocitrate + NADP+ <=> 2-Oxoglutarate + CO2 + NADPH + H+ (R00267, EC 1.1.1.42). Catalysed by isocitrate dehydrogenase: Q433_15780.

Ornithine biosynthesis, glutamate => ornithine (module M00028, complete in this genome):
(1) L-Glutamate => N-Acetyl-L-glutamate. Acetyl-CoA + L-Glutamate <=> CoA + N-Acetyl-L-glutamate (R00259, EC 2.3.1.1). Catalysed by glutamate N-acetyltransferase / amino-acid N-acetyltransferase: Q433_06330.
(2) N-Acetyl-L-glutamate => N-Acetyl-L-glutamate 5-phosphate. ATP + N-Acetyl-L-glutamate <=> ADP + N-Acetyl-L-glutamate 5-phosphate (R02649, EC 2.7.2.8). Catalysed by acetylglutamate kinase: Q433_06335.
(3) N-Acetyl-L-glutamate 5-phosphate => N-Acetyl-L-glutamate 5-semialdehyde. N-Acetyl-L-glutamate 5-semialdehyde + Orthophosphate + NADP+ <=> N-Acetyl-L-glutamate 5-phosphate + NADPH + H+ (R03443, EC 1.2.1.38). Catalysed by N-acetyl-gamma-glutamyl-phosphate reductase: Q433_06325.
(4) N-Acetyl-L-glutamate 5-semialdehyde => N-Acetylornithine. N-Acetylornithine + 2-Oxoglutarate <=> N-Acetyl-L-glutamate 5-semialdehyde + L-Glutamate (R02283, EC 2.6.1.11). Catalysed by acetylornithine/N-succinyldiaminopimelate aminotransferase: argD (Q433_06340).
(5) N-Acetylornithine => L-Ornithine. N-Acetylornithine + H2O <=> Acetate + L-Ornithine (R00669, EC 3.5.1.16). Catalysed by acetylornithine deacetylase: Q433_11735. Alternatively: N-Acetylornithine + L-Glutamate <=> L-Ornithine + N-Acetyl-L-glutamate (R02282, EC 2.3.1.35). Catalysed by glutamate N-acetyltransferase / amino-acid N-acetyltransferase: Q433_06330.

Leucine biosynthesis, 2-oxoisovalerate => 2-oxoisocaproate (module M00432, complete in this genome):
(1) 3-Methyl-2-oxobutanoic acid + Acetyl-CoA => alpha-Isopropylmalate. alpha-Isopropylmalate + CoA <=> Acetyl-CoA + 3-Methyl-2-oxobutanoic acid + H2O (R01213, EC 2.3.3.13). Catalysed by 2-isopropylmalate synthase: Q433_15270.
(2) alpha-Isopropylmalate => (2R,3S)-3-Isopropylmalate. alpha-Isopropylmalate <=> 2-Isopropylmaleate + H2O (R03968, EC 4.2.1.33). Catalysed by 3-isopropylmalate/(R)-2-methylmalate dehydratase large subunit: Q433_15260; 3-isopropylmalate/(R)-2-methylmalate dehydratase small subunit: Q433_15255. Then: (2R,3S)-3-Isopropylmalate <=> 2-Isopropylmaleate + H2O (R04001, EC 4.2.1.33). Catalysed by 3-isopropylmalate/(R)-2-methylmalate dehydratase large subunit: Q433_15260; 3-isopropylmalate/(R)-2-methylmalate dehydratase small subunit: Q433_15255.
(3) (2R,3S)-3-Isopropylmalate => 4-Methyl-2-oxopentanoate. (2R,3S)-3-Isopropylmalate + NAD+ <=> (2S)-2-Isopropyl-3-oxosuccinate + NADH + H+ (R04426, EC 1.1.1.85). Catalysed by 3-isopropylmalate dehydrogenase: Q433_15265. Then: 4-Methyl-2-oxopentanoate + CO2 <=> (2S)-2-Isopropyl-3-oxosuccinate (R01652). Non-enzymatic.

Isoleucine biosynthesis, pyruvate => 2-oxobutanoate (module M00535, partly present):
(1) Pyruvate => (R)-2-Methylmalate. Reaction R07399. No gene is listed for this step.
(2) (R)-2-Methylmalate => 2-Methylmaleate. (R)-2-Methylmalate <=> 2-Methylmaleate + H2O (R03896, EC 4.2.1.35). Catalysed by 3-isopropylmalate/(R)-2-methylmalate dehydratase large subunit: Q433_15260; 3-isopropylmalate/(R)-2-methylmalate dehydratase small subunit: Q433_15255.
(3) 2-Methylmaleate => D-erythro-3-Methylmalate. 2-Methylmaleate + H2O <=> D-erythro-3-Methylmalate (R03898, EC 4.2.1.35). Catalysed by 3-isopropylmalate/(R)-2-methylmalate dehydratase large subunit: Q433_15260; 3-isopropylmalate/(R)-2-methylmalate dehydratase small subunit: Q433_15255.
(4) D-erythro-3-Methylmalate => 2-Oxobutanoate. 2-Oxobutanoate + CO2 + NADH + H+ <=> D-erythro-3-Methylmalate + NAD+ (R00994, EC 1.1.1.85). Catalysed by 3-isopropylmalate dehydrogenase: Q433_15265.

Further reactions:
L-Aspartate => 4-Phospho-L-aspartate. ATP + L-Aspartate <=> ADP + 4-Phospho-L-aspartate (R00480, EC 2.7.2.4). Catalysed by aspartate kinase: Q433_02260, Q433_09545, Q433_15395.
4-Phospho-L-aspartate => L-Aspartate 4-semialdehyde. L-Aspartate 4-semialdehyde + Orthophosphate + NADP+ <=> 4-Phospho-L-aspartate + NADPH + H+ (R02291, EC 1.2.1.11). Catalysed by aspartate-semialdehyde dehydrogenase: Q433_09540.
Links 2-Oxoglutarate + L-Phenylalanine and L-Glutamate + Phenylpyruvate. L-Phenylalanine + 2-Oxoglutarate <=> Phenylpyruvate + L-Glutamate (R00694, EC 2.6.1.1). Catalysed by aspartate aminotransferase: Q433_12195; aspartate aminotransferase: Q433_05420.
Links 2-Oxoglutarate + L-Tyrosine and L-Glutamate + 3-(4-Hydroxyphenyl)pyruvate. L-Tyrosine + 2-Oxoglutarate <=> 3-(4-Hydroxyphenyl)pyruvate + L-Glutamate (R00734, EC 2.6.1.1). Catalysed by aspartate aminotransferase: Q433_12195; aspartate aminotransferase: Q433_05420.
2-Oxoglutarate => Succinyl-CoA. 2-Oxoglutarate + CoA + NAD+ <=> Succinyl-CoA + CO2 + NADH + H+ (R08549, EC 1.2.1.105). Catalysed by 2-oxoglutarate dehydrogenase E1 component: Q433_11530; dihydrolipoyl dehydrogenase: acoL (Q433_04560), Q433_08365, Q433_13155; 2-oxoglutarate dehydrogenase E2 component (dihydrolipoamide succinyltransferase): Q433_11525.
2-Oxoadipate => Glutaryl-CoA. 2-Oxoadipate + CoA + NAD+ <=> Glutaryl-CoA + CO2 + NADH + H+ (R01933, EC 1.2.1.-). Catalysed by dihydrolipoyl dehydrogenase: acoL, Q433_08365, Q433_13155; 2-oxoglutarate dehydrogenase E2 component (dihydrolipoamide succinyltransferase): Q433_11525.
Pyruvate => Acetyl-CoA. Pyruvate + CoA + NAD+ <=> Acetyl-CoA + CO2 + NADH + H+ (R00209, EC 1.2.1.104). Catalysed by pyruvate dehydrogenase E1 component subunit alpha: Q433_08350; pyruvate dehydrogenase E1 component subunit beta: Q433_08355; dihydrolipoyl dehydrogenase: acoL, Q433_08365, Q433_13155; pyruvate dehydrogenase E2 component (dihydrolipoyllysine-residue acetyltransferase): Q433_04555, Q433_08360.
(S)-2-Acetolactate => (R)-Acetoin. (S)-2-Acetolactate <=> (R)-Acetoin + CO2 (R02948, EC 4.1.1.5). Catalysed by acetolactate decarboxylase: Q433_19740.
3-Methyl-2-oxobutanoic acid => 2-Methylpropanoyl-CoA. 3-Methyl-2-oxobutanoic acid + CoA + NAD+ <=> 2-Methylpropanoyl-CoA + CO2 + NADH + H+ (R01210, EC 1.2.1.25). Catalysed by 2-oxoisovalerate dehydrogenase E1 component subunit alpha: Q433_13150; 2-oxoisovalerate dehydrogenase E1 component subunit beta: Q433_13145; dihydrolipoyl dehydrogenase: acoL, Q433_08365, Q433_13155; 2-oxoisovalerate dehydrogenase E2 component (dihydrolipoyl transacylase): Q433_13140.
2-Oxobutanoate <=> (S)-2-Aminobutanoate. (S)-2-Aminobutanoate + 2-Oxoglutarate <=> 2-Oxobutanoate + L-Glutamate (R10991, EC 2.6.1.42). Catalysed by branched-chain amino acid aminotransferase: Q433_01460, Q433_21255.
(S)-3-Methyl-2-oxopentanoic acid => (S)-2-Methylbutanoyl-CoA. (S)-3-Methyl-2-oxopentanoic acid + CoA + NAD+ <=> (S)-2-Methylbutanoyl-CoA + CO2 + NADH + H+ (R03171, EC 1.2.1.25). Catalysed by 2-oxoisovalerate dehydrogenase E1 component subunit alpha: Q433_13150; 2-oxoisovalerate dehydrogenase E1 component subunit beta: Q433_13145; dihydrolipoyl dehydrogenase: acoL, Q433_08365, Q433_13155; 2-oxoisovalerate dehydrogenase E2 component (dihydrolipoyl transacylase): Q433_13140.
Oxaloacetate <=> L-Aspartate. L-Aspartate + 2-Oxoglutarate <=> Oxaloacetate + L-Glutamate (R00355, EC 2.6.1.1). Catalysed by aspartate aminotransferase: Q433_12195; aspartate aminotransferase: Q433_05420.
alpha-Isopropylmalate => (2R,3S)-3-Isopropylmalate. (2R,3S)-3-Isopropylmalate <=> alpha-Isopropylmalate (R10170, EC 4.2.1.33). Catalysed by 3-isopropylmalate/(R)-2-methylmalate dehydratase large subunit: Q433_15260; 3-isopropylmalate/(R)-2-methylmalate dehydratase small subunit: Q433_15255.
(2R,3S)-3-Isopropylmalate => 4-Methyl-2-oxopentanoate. (2R,3S)-3-Isopropylmalate + NAD+ <=> 4-Methyl-2-oxopentanoate + CO2 + NADH + H+ (R10052, EC 1.1.1.85). Catalysed by 3-isopropylmalate dehydrogenase: Q433_15265.
4-Methyl-2-oxopentanoate <=> L-Leucine. L-Leucine + 2-Oxoglutarate <=> 4-Methyl-2-oxopentanoate + L-Glutamate (R01090, EC 2.6.1.42). Catalysed by branched-chain amino acid aminotransferase: Q433_01460, Q433_21255.
4-Methyl-2-oxopentanoate => 3-Methylbutanoyl-CoA. 4-Methyl-2-oxopentanoate + CoA + NAD+ <=> 3-Methylbutanoyl-CoA + CO2 + NADH + H+ (R01651, EC 1.2.1.25). Catalysed by 2-oxoisovalerate dehydrogenase E1 component subunit alpha: Q433_13150; 2-oxoisovalerate dehydrogenase E1 component subunit beta: Q433_13145; dihydrolipoyl dehydrogenase: acoL, Q433_08365, Q433_13155; 2-oxoisovalerate dehydrogenase E2 component (dihydrolipoyl transacylase): Q433_13140.
2-(2'-Methylthio)ethylmalic acid <=> 3-(2'-Methylthio)ethylmalic acid (R08620, EC 4.2.1.170). Catalysed by 3-isopropylmalate/(R)-2-methylmalate dehydratase large subunit: Q433_15260.
Links 2-Oxo-5-methylthiopentanoic acid and Homomethionine. 2-Oxo-5-methylthiopentanoic acid + L-Amino acid <=> Homomethionine + 2-Oxo acid (R08622, EC 2.6.1.-). Catalysed by branched-chain amino acid aminotransferase: Q433_01460, Q433_21255.
2-(3'-Methylthio)propylmalic acid <=> 3-(3'-Methylthio)propylmalic acid (R08624, EC 4.2.1.170). Catalysed by 3-isopropylmalate/(R)-2-methylmalate dehydratase large subunit: Q433_15260.
Links 2-Oxo-6-methylthiohexanoic acid and Dihomomethionine. 2-Oxo-6-methylthiohexanoic acid + L-Amino acid <=> Dihomomethionine + 2-Oxo acid (R08626, EC 2.6.1.-). Catalysed by branched-chain amino acid aminotransferase: Q433_01460, Q433_21255.
2-(4'-Methylthio)butylmalic acid <=> 3-(4'-Methylthio)butylmalic acid (R08628, EC 4.2.1.170). Catalysed by 3-isopropylmalate/(R)-2-methylmalate dehydratase large subunit: Q433_15260.
2-(5'-Methylthio)pentylmalic acid <=> 3-(5'-Methylthio)pentylmalic acid (R08634, EC 4.2.1.170). Catalysed by 3-isopropylmalate/(R)-2-methylmalate dehydratase large subunit: Q433_15260.
2-(6'-Methylthio)hexylmalic acid <=> 3-(6'-Methylthio)hexylmalic acid (R08641, EC 4.2.1.170). Catalysed by 3-isopropylmalate/(R)-2-methylmalate dehydratase large subunit: Q433_15260.
2-(7'-Methylthio)heptylmalic acid <=> 3-(7'-Methylthio)heptylmalic acid (R08645, EC 4.2.1.170). Catalysed by 3-isopropylmalate/(R)-2-methylmalate dehydratase large subunit: Q433_15260.

Modules complete in this genome:
Valine/isoleucine biosynthesis, pyruvate => valine / 2-oxobutanoate => isoleucine (M00019)
Ornithine biosynthesis, glutamate => ornithine (M00028)
Citrate cycle, first carbon oxidation, oxaloacetate => 2-oxoglutarate (M00010)
Citrate cycle, second carbon oxidation, 2-oxoglutarate => oxaloacetate (M00011)
Leucine biosynthesis, 2-oxoisovalerate => 2-oxoisocaproate (M00432)
Pyruvate oxidation, pyruvate => acetyl-CoA (M00307)
